A KEGG organism pathway
Organism: Streptococcus intermedius B196 (Prokaryotes > Bacteria > Bacilli > Streptococcus)
Genes are placed on KEGG's reference pathway by orthology. The organism may not use every step.

[Reactions]
- L-Arginine <=> D-Arginine (R00567, EC 5.1.1.10). Catalysed by amino-acid racemase: SIR_0065.
- L-Alanine <=> D-Alanine (R00401, EC 5.1.1.1). Catalysed by alanine racemase: alr (SIR_1480).
- D-Alanine => D-Alanyl-D-alanine. ATP + 2 D-Alanine <=> ADP + Orthophosphate + D-Alanyl-D-alanine (R01150, EC 6.3.2.4). Catalysed by D-alanine-D-alanine ligase: ddl (SIR_0429).
- D-Alanine => O-D-Alanyl-poly(ribitol phosphate). ATP + D-Alanine + Poly(ribitol phosphate) <=> AMP + Diphosphate + O-D-Alanyl-poly(ribitol phosphate) (R02718, EC 6.1.1.13). Catalysed by D-alanine--poly(phosphoribitol) ligase subunit 1: dltA (SIR_1855); D-alanine--poly(phosphoribitol) ligase subunit 2: dltC (SIR_1853).
- L-Glutamine <=> D-Glutamine (R00579, EC 5.1.1.10). Catalysed by amino-acid racemase: SIR_0065.
- D-Glutamate => UDP-N-acetylmuramoyl-L-alanyl-D-glutamate. ATP + UDP-N-acetylmuramoyl-L-alanine + D-Glutamate <=> ADP + Orthophosphate + UDP-N-acetylmuramoyl-L-alanyl-D-glutamate (R02783, EC 6.3.2.9). Catalysed by UDP-N-acetylmuramoylalanine--D-glutamate ligase: murD (SIR_1254).
- L-Glutamate <=> D-Glutamate (R00260, EC 5.1.1.3). Catalysed by glutamate racemase: murI (SIR_0373).
- L-Serine <=> D-Serine (R00589, EC 5.1.1.10). Catalysed by amino-acid racemase: SIR_0065.
- L-Ornithine <=> D-Ornithine (R00672, EC 5.1.1.10). Catalysed by amino-acid racemase: SIR_0065.
- L-Cysteine <=> D-Cysteine (R00903, EC 5.1.1.10). Catalysed by amino-acid racemase: SIR_0065.
- meso-2,6-Diaminoheptanedioate => L-Lysine. meso-2,6-Diaminoheptanedioate <=> L-Lysine + CO2 (R00451, EC 4.1.1.20). Catalysed by diaminopimelate decarboxylase: lysA (SIR_0371).
- L-Lysine <=> D-Lysine (R00460, EC 5.1.1.10). Catalysed by amino-acid racemase: SIR_0065.

This pathway is D-Amino acid metabolism - Streptococcus intermedius B196.
KEGG pathway sib00470
Class: Metabolism > Metabolism of other amino acids
